pyruvate fermentation to acetate IV in an organism or community that the file does not name
Subsystem of metaCycRxns (SysBioChalmers/RAVEN), a genome-scale metabolic model of an organism or community that the file does not name. It holds 3 reactions.

1. Acetyl-CoA:formate C-acetyltransferase, EC 2.3.1.54
   Acetyl-CoA + Formate <=> CoA + Pyruvate

2. ATP:acetate phosphotransferase, EC 2.7.2.15, 2.7.2.1
   Acetate + ATP <=> Acetylphosphate + ADP

3. Acetyl-CoA:orthophosphate acetyltransferase, EC 2.3.1.8
   Acetyl-CoA + Phosphate <=> Acetylphosphate + CoA